SRR9220358.asm1 (Gibbons-Lab/2021_microbiome_course_data): Terpenoid backbone biosynthesis
Organism: an organism or community that the file does not name
6 reactions and 4 genes.
The model file names no subsystems; reactions are grouped by the subsystem or pathway that their identifiers have in BiGG, VMH, KEGG or MetaCyc, so a group may be only a fragment of its pathway.

1. MECDPDH4E
   2-C-methyl-D-erythritol 2,4-cyclodiphosphate + Reduced ferredoxin + H+ <-> Oxidized ferredoxin + 1-hydroxy-2-methyl-2-(E)-butenyl 4-diphosphate + H2O  (cytosol)
   Genes: k141_53_249

2. 1-hydroxy-2-methyl-2-(E)-butenyl 4-diphosphate reductase (dmpp), EC 1.17.1.2
   1-hydroxy-2-methyl-2-(E)-butenyl 4-diphosphate + H+ + NADPH -> Dimethylallyl diphosphate + H2O + NADP+  (cytosol)
   Genes: k141_62_88
   MetaNetX MNXR97525

3. 1-hydroxy-2-methyl-2-(E)-butenyl 4-diphosphate reductase (ipdp), EC 1.17.1.2
   1-hydroxy-2-methyl-2-(E)-butenyl 4-diphosphate + H+ + NADPH -> H2O + Isopentenyl diphosphate + NADP+  (cytosol)
   Genes: k141_62_88
   MetaNetX MNXR100810

4. Geranylgeranyltranstransferase, EC 2.5.1.81
   Geranylgeranyl diphosphate + Isopentenyl diphosphate -> All trans Pentaprenyl diphosphate + Diphosphate  (cytosol)
   Genes: k141_69_82 or k141_94_185
   Rhea 25694, 25695; KEGG R07475; MetaNetX MNXR100137

5. Trans pentaprenyltranstransferase, EC 2.5.1.-
   Isopentenyl diphosphate + All trans Pentaprenyl diphosphate -> All trans Hexaprenyl diphosphate + Diphosphate  (cytosol)
   Genes: k141_94_185
   Rhea 22632, 22633; KEGG R05613; MetaNetX MNXR103150

6. 2C-methyl-D-erythritol 2,4 cyclodiphosphate dehydratase
   2-C-methyl-D-erythritol 2,4-cyclodiphosphate + NADPH -> 1-hydroxy-2-methyl-2-(E)-butenyl 4-diphosphate + H2O + NADP+  (cytosol)
   Genes: k141_53_249
   MetaNetX MNXR101451

Genes: k141_62_88, k141_69_82, k141_94_185, k141_53_249